HOT1A3_4OrMore_gapfill_model_SEED_model (wosnat/HOT1A3-model): Arginine and proline metabolism
Organism: an organism or community that the file does not name
19 reactions and 17 genes.
The model file names no subsystems; reactions are grouped by the subsystem or pathway that their identifiers have in BiGG, VMH, KEGG or MetaCyc, so a group may be only a fragment of its pathway.

- H2O + 4-Guanidinobutanamide -> NH3 + 4-Guanidinobutanoate in the cytosol_0. 4-Guanidinobutanamide amidohydrolase (EC 3.5.1.4), encoded by ACZ81_RS19175.
- L-Arginine + H+ -> CO2 + Agmatine in the cytosol_0. L arginine carboxy lyase agmatine forming (EC 4.1.1.19), encoded by ACZ81_RS18890.
- L-Arginine + Succinyl-CoA -> CoA + H+ + N2-Succinyl-L-arginine in the cytosol_0. succinyl-CoA:L-arginine N2-succinyltransferase (EC 2.3.1.109), encoded by ACZ81_RS01900 or ACZ81_RS12165.
- 2 H2O + 2 H+ + N2-Succinyl-L-arginine -> CO2 + 2 NH3 + N2-Succinyl-L-ornithine in the cytosol_0. N2-succinyl-L-arginine iminohydrolase (decarboxylating) (EC 2.6.1.69, 3.5.3.23), encoded by ACZ81_RS08435.
- NADP + L-Proline <-> NADPH + 2 H+ + 1-Pyrroline-5-carboxylate in the cytosol_0. L-Proline:NADP+ 5-oxidoreductase (EC 1.5.1.2), encoded by ACZ81_RS14950.
- NAD + L-Proline <-> NADH + 2 H+ + 1-Pyrroline-5-carboxylate in the cytosol_0. L-Proline:NAD+ 5-oxidoreductase (EC 1.5.1.2), encoded by ACZ81_RS14950.
- H2O + NAD + N-Succinyl-L-glutamate 5-semialdehyde -> NADH + 2 H+ + N-Succinyl-L-glutamate in the cytosol_0. N-succinyl-L-glutamate 5-semialdehyde:NAD+ oxidoreductase (EC 1.2.1.-, 1.2.1.71), encoded by ACZ81_RS01895.
- H2O + N-Succinyl-L-glutamate <-> L-Glutamate + Succinate in the cytosol_0. N-succinyl-L-glutamate amidohydrolase (EC 3.5.1.96), encoded by ACZ81_RS07435.
- ATP + L-Glutamate -> ADP + L-Glutamyl 5-phosphate in the cytosol_0. ATP:L-glutamate 5-phosphotransferase (EC 2.7.2.11), encoded by ACZ81_RS09460 or ACZ81_RS19675.
- NADPH + H+ + L-Glutamyl 5-phosphate -> NADP + Phosphate + L-Glutamate5-semialdehyde in the cytosol_0. L glutamate 5 semialdehyde NADP plus 5 oxidoreductase phosphorylating (EC 1.2.1.41), encoded by ACZ81_RS09465.
- L-Glutamate5-semialdehyde -> H2O + H+ + 1-Pyrroline-5-carboxylate in the cytosol_0. L-glutamate 5-semialdehyde dehydratase (spontaneous), encoded by unknown gene.
- H2O + NAD + L-Glutamate5-semialdehyde -> NADH + L-Glutamate + 2 H+ in the cytosol_0. L-Glutamate 5-semialdehyde:NAD+ oxidoreductase (EC 1.2.1.88, 1.5.1.12), encoded by ACZ81_RS02780.
- Acetyl-CoA + L-Glutamate -> CoA + H+ + N-Acetyl-L-glutamate in the cytosol_0. Acetyl-CoA:L-glutamate N-acetyltransferase (EC 2.3.1.1), encoded by ACZ81_RS02035.
- ATP + N-Acetyl-L-glutamate <-> ADP + n-acetylglutamyl-phosphate in the cytosol_0. ATP:N-acetyl-L-glutamate 5-phosphotransferase (EC 2.7.2.8), encoded by ACZ81_RS02055.
- NADPH + H+ + n-acetylglutamyl-phosphate -> NADP + Phosphate + 2-Acetamido-5-oxopentanoate in the cytosol_0. N acetyl L glutamate 5 semialdehyde NADP plus 5 oxidoreductase phosphrylating (EC 1.2.1.38), encoded by ACZ81_RS02060.
- NADP + trans-4-Hydroxy-L-proline <-> NADPH + 2 H+ + 3-Hydroxy-L-1-pyrroline-5-carboxylate in the cytosol_0. trans-4-Hydroxy-L-proline:NADP+ 5-oxidoreductase (EC 1.5.1.2), encoded by ACZ81_RS14950.
- NAD + trans-4-Hydroxy-L-proline <-> NADH + 2 H+ + 3-Hydroxy-L-1-pyrroline-5-carboxylate in the cytosol_0. trans-4-Hydroxy-L-proline:NAD+ 5-oxidoreductase (EC 1.5.1.2), encoded by ACZ81_RS14950.
- Ornithine + Carbamoylphosphate -> Phosphate + H+ + Citrulline in the cytosol_0. Carbamoyl-phosphate:L-ornithine carbamoyltransferase (EC 2.1.3.3), encoded by ACZ81_RS02050.
- H+ + (2S)-2-amino-5-[(3-aminopropyl)amino]pentanoate -> CO2 + Spermidine in the cytosol_0. carboxyspermidine carboxy-lyase (spermidine-forming) (EC 4.1.1.-, 4.1.1.96), encoded by ACZ81_RS15200.

Genes: ACZ81_RS09460, ACZ81_RS19675, ACZ81_RS02035, ACZ81_RS19175, ACZ81_RS18890, ACZ81_RS01900, ACZ81_RS12165, ACZ81_RS02055, ACZ81_RS14950, ACZ81_RS01895, ACZ81_RS07435, ACZ81_RS08435, ACZ81_RS09465, ACZ81_RS02060, ACZ81_RS02780, ACZ81_RS02050, ACZ81_RS15200